Veillonella sp. 3_1_44 (cgj-tang/MAMBO_MCMC_run): Pyrimidine catabolism
Organism: Veillonella sp.
3 reactions and 2 genes.
The model file names no subsystems; reactions are grouped by the subsystem or pathway that their identifiers have in BiGG, VMH, KEGG or MetaCyc, so a group may be only a fragment of its pathway.

1. dihydropyrimidinase (5,6-dihydrouracil), EC 3.5.2.2
   5,6-dihydrouracil + H2O -> N-carbamoyl-beta-alaninate + H+  (cytosol)
   Genes: 0000000.0.peg.660

2. dihydropyrimidinase (dihydrothymine), EC 3.5.2.2
   5,6-dihydrothymine + H2O -> 3-Ureidoisobutyrate + H+  (cytosol)
   Genes: 0000000.0.peg.660

3. pyrimidine nucleoside phosphorylase cytosine, EC 2.4.2.2
   cytosine + alpha-D-Ribose 1-phosphate <-> Cytidine + phosphate  (cytosol)
   Genes: 0000000.0.peg.1673